Arginine and proline metabolism in Lactobacillus rhamnosus ATCC 8530
Subsystem of AGORA2 Lactobacillus rhamnosus ATCC 8530, a genome-scale metabolic model of Lactobacillus rhamnosus ATCC 8530, version 2.01. It holds 16 reactions and 22 genes.
Reactions are grouped by the subsystem they have in other AGORA2 strains.

reaction | equation | compartment | EC | gene rule | PMID
Adenosylmethionine Decarboxylase | S-Adenosyl-L-methionine + H+ → S-Adenosylmethioninamine + CO2 | cytoplasm | 4.1.1.50 | - | -
amidase | 4-Guanidinobutanamide + H2O → 4-Guanidinobutanoate + Ammonium | cytoplasm | 3.5.1.4 | LRHK_RS13615 | -
L-Arginine:glycine amidinotransferase | 4-Aminobutanoate + L-arginine ⇌ 4-Guanidinobutanoate + Ornithine | cytoplasm | - | LRHK_RS12760 or EL173_RS14010 [WP_005690785.1] | -
ornithine transacetylase | N(2)-acetyl-L-ornithine + L-glutamate ⇌ N-acetyl-L-glutamate(2-) + Ornithine | cytoplasm | 2.3.1.35 | 1088720.3.1756_17.peg | -
amidase | H2O + 2-Phenylacetamide → Ammonium + phenylacetate | cytoplasm | 3.5.1.4 | LRHK_RS13615 | -
amidase | Acetamide + H2O → Acetate + Ammonium | cytoplasm | 3.5.1.4 | LRHK_RS13615 | -
amidase | Acrylamide + H2O → acrylate + Ammonium | cytoplasm | 3.5.1.4 | LRHK_RS13615 | -
L-Erythro-4-Hydroxyglutamate:2-Oxoglutarate Aminotransferase | 2-Oxoglutarate + erythro-4-hydroxy-L-glutamate(1-) → 4-hydroxy-2-oxoglutarate(2-) + L-glutamate | cytoplasm | 2.6.1.1 | LRHK_RS01585 or EL173_RS13605 [WP_014571663.1] or LRHK_RS06740 or EL173_RS07765 [WP_005685894.1] or EL173_RS11120 [WP_005692585.1] | -
2-dehydro-3-deoxy-phosphogluconate aldolase | 4-hydroxy-2-oxoglutarate(2-) ⇌ glyoxylate + Pyruvate | cytoplasm | 4.1.2.14 | ((LRHK_RS12625 or LRHK_RS00235 or LRHK_RS12630 or LRHK_RS02235 or LRHK_RS00275) and (LRHK_RS00235 or LRHK_RS12715 or LRHK_RS02235 or LRHK_RS00275 or LRHK_RS12630 or LRHK_RS12625)) or LRHK_RS12625 or LRHK_RS00235 or LRHK_RS12715 or LRHK_RS00275 or LRHK_RS02235 or LRHK_RS12630 | -
glutamate 5-kinase | ATP + L-glutamate → ADP + L-Glutamate 5-phosphate | cytoplasm | 2.7.2.11 | 1088720.3.2285.peg | -
Glutamate-5-semialdehyde dehydrogenase, reversible | L-Glutamate 5-phosphate + H+ + NADPH ⇌ L-Glutamate 5-semialdehyde + NADP+ + phosphate | cytoplasm | 1.2.1.41 | 1088720.3.2284.peg | -
gamma-glutamyl-gamma aminobutyric acid dehydrogenase | gamma-glutamyl-gamma-butyraldehyde + H2O + NADP+ ⇌ gamma-glutamyl-gamma aminobutyric acid + 2 H+ + NADPH | cytoplasm | 1.2.1.- | EL173_RS00595 [WP_005690249.1] or LRHK_RS00530 | -
Gamma-glutamyl-gamma aminobutyric acid dehydrogenase, NAD | gamma-glutamyl-gamma-butyraldehyde + H2O + NAD+ ⇌ gamma-glutamyl-gamma aminobutyric acid + 2 H+ + NADH | cytoplasm | 1.2.1.- | EL173_RS00595 [WP_005690249.1] or LRHK_RS00530 | -
methylthioadenosine nucleosidase | 5-Methylthioadenosine + H2O → 5-Methylthio-D-ribose + Adenine | cytoplasm | 3.2.2.16 | LRHK_RS05835 and LRHK_RS05835 | -
L-ProlineNADP+ 5-oxidoreductase | NADP+ + L-proline ⇌ 1-Pyrroline-5-carboxylate + 2 H+ + NADPH | cytoplasm | 1.5.1.2 | proC [WP_005689917.1] or LRHK_RS08325 | -
L-ProlineNAD+ 5-Oxidoreductase | NAD+ + L-proline → 1-Pyrroline-5-carboxylate + 2 H+ + NADH | cytoplasm | 1.5.1.2, 1.5.99.8 | proC [WP_005689917.1] or LRHK_RS08325 | -